Cardiolipin Biosynthesis CL(20:2(11Z,14Z)/14:0/14:0/16:0) (PW312812)

Organism: Mus musculus
Category: Metabolic
Propagated by homology from PW230569

Description:
Cardiolipin (CL) is an important component of the inner mitochondrial membrane where it constitutes about 20% of the total lipid composition. It is essential for the optimal function of numerous enzymes that are involved in mitochondrial energy metabolism (Wikipedia). Cardiolipin biosynthesis occurs mainly in the mitochondria, but there also exists an alternative synthesis route for CDP-diacylglycerol that takes place in the endoplasmic reticulum. This second route may supplement this pathway. All membrane-localized enzymes are coloured dark green in the image. First, dihydroxyacetone phosphate (or glycerone phosphate) from glycolysis is used by the cytosolic enzyme glycerol-3-phosphate dehydrogenase [NAD(+)] to synthesize sn-glycerol 3-phosphate. Second, the mitochondrial outer membrane enzyme glycerol-3-phosphate acyltransferase esterifies an acyl-group to the sn-1 position of sn-glycerol 3-phosphate to form 1-acyl-sn-glycerol 3-phosphate (lysophosphatidic acid or LPA). Third, the enzyme 1-acyl-sn-glycerol-3-phosphate acyltransferase converts LPA into phosphatidic acid (PA or 1,2-diacyl-sn-glycerol 3-phosphate) by esterifying an acyl-group to the sn-2 position of the glycerol backbone. PA is then transferred to the inner mitochondrial membrane to continue cardiolipin synthesis. Fourth, magnesium-dependent phosphatidate cytidylyltransferase catalyzes the conversion of PA into CDP-diacylglycerol. Fifth, CDP-diacylglycerol--glycerol-3-phosphate 3-phosphatidyltransferase synthesizes phosphatidylglycerophosphate (PGP). Sixth, phosphatidylglycerophosphatase and protein-tyrosine phosphatase dephosphorylates PGP to form phosphatidylglycerol (PG). Last, cardiolipin synthase catalyzes the synthesis of cardiolipin by transferring a phosphatidyl group from a second CDP-diacylglycerol to PG. It requires a divalent metal cation cofactor.

Reactions among these elements:
1. Dihydroxyacetone phosphate + NADH => Glycerol 3-phosphate + NAD; catalysed by Glycerol-3-phosphate dehydrogenase [NAD(+)], cytoplasmic (Gpd1)
2. Eicosadienoyl-CoA + Glycerol 3-phosphate => Coenzyme A + LysoPA(20:2(11Z,14Z)/0:0); catalysed by Glycerol-3-phosphate acyltransferase (Gpam)

Proteins:
Glycerol-3-phosphate dehydrogenase [NAD(+)], cytoplasmic (Gpd1, P13707); Glycerol-3-phosphate dehydrogenase [NAD(+)], cytoplasmic (Gpd1, Q5DTS5); 1-Acyl-sn-glycerol-3-phosphate acyltransferase epsilon (Agpat5, Q9D1E8); 1-acyl-sn-glycerol-3-phosphate acyltransferase epsilon (Agpat5, Q8CGN6); Phosphatidate cytidylyltransferase 2 (Cds2, Q99L43); Phosphatidate cytidylyltransferase 2 (Cds2, Q6NSU1); CDP-diacylglycerol--glycerol-3-phosphate 3-phosphatidyltransferase, mitochondrial (Pgs1, Q8BHF7); CDP-diacylglycerol--glycerol-3-phosphate 3-phosphatidyltransferase, mitochondrial (Pgs1, Q8R4R7); Phosphatidylglycerophosphatase and protein-tyrosine phosphatase 1 (Ptpmt1, Q66GT5); Phosphatidylglycerophosphatase and protein-tyrosine phosphatase 1 (Ptpmt1, Q9D622); Glycerol-3-phosphate acyltransferase; Cardiolipin synthase

Genes in the diagram:
Gpam, Crls1

Metabolites:
CDP-DG(14:0/16:0); Coenzyme A; Cytidine monophosphate; Cytidine triphosphate; Dihydroxyacetone phosphate; Eicosadienoyl-CoA; Glycerol 3-phosphate; Hydrogen Ion; LysoPA(20:2(11Z,14Z)/0:0); NAD; NADH; PA(20:2(11Z,14Z)/14:0); PG(16:0/16:0); Phosphate; Pyrophosphate; Tetradecanoyl-CoA ; Water